# Triacylglycerol Degradation TG(18:1(9Z)/18:3(9Z,12Z,15Z)/16:0) (SMP0012828, PW013691)

Organism: Arabidopsis thaliana
Category: Metabolite Pathway / Metabolic

## Summary
In higher plants, the primary seed storage reserve is triacylglycerol rather than carbohydrates. Thus, triacylglycerol degradation is an important pathway from which plants obtain energy for growth. First, triacylglycerol lipase, an enzyme localized to the oil body (storage vacuole) membrane, catalyzes the conversion of a triglyceride into a 1,2-diglyceride. Second, the predicted enzyme diglyceride lipase (coloured orange in the image) is theorized to catalyze the conversion of a 1,2-diglyceride iinto a 2-acylglycerol. Third, a 2-acylglycerol is spontaneously converted into a 1-monoglyceride. Fourth, acylhydrolase catalyzes the conversion of a 1-monoglyceride into glycerol. Fifth, glycerol kinase catalyzes the conversion of glycerol into glycerol 3-phosphate. Sixth, glycerol-3-phosphate dehydrogenase (coloured dark green in the image), localized to the mitochondrial inner membrane, catalyzes the conversion of glycerol 3-phosphate into glycerone phosphate.

## Reactions
1. Water + TG(18:1(9Z)/18:3(9Z,12Z,15Z)/16:0) => Palmitic acid + Hydrogen Ion + DG(18:1(9Z)/18:3(9Z,12Z,15Z)/0:0); catalyst: triacylglycerol lipase (SDP1); EC 3.1.1.3
2. Water + DG(18:1(9Z)/18:3(9Z,12Z,15Z)/0:0) => MG(0:0/18:3(9Z,12Z,15Z)/0:0) + Oleic acid + Hydrogen Ion; catalyst: diglyceride lipase (?); EC 3.1.1.34/3.1.1.79
3. MG(0:0/18:3(9Z,12Z,15Z)/0:0) => MG(18:3(9Z,12Z,15Z)/0:0/0:0); spontaneous
4. Water + MG(18:3(9Z,12Z,15Z)/0:0/0:0) => Glycerol + Alpha-Linolenic acid + Hydrogen Ion; catalyst: acylhydrolase (DSEL); EC 3.1.1.23
5. Glycerol + Adenosine triphosphate <=> Adenosine diphosphate + Hydrogen Ion + Glycerol 3-phosphate; catalyst: glycerol kinase (NHO1); EC 2.7.1.30
6. Transport: Glycerol 3-phosphate [Cytosol] => Glycerol 3-phosphate [Mitochondrial Inner Membrane]; transporter: glycerol 3-phosphate transporter (?)
7. Glycerol 3-phosphate + an electron-transfer quinone => Glycerone phosphate + electron-transfer quinol; catalyst: glycerol-3-phosphate dehydrogenase (SDP6); EC 1.1.5.3

## Linked pathways
diacylglycerol and triacylglycerol biosynthesis via TG(18:1(9Z)/18:3(9Z,12Z,15Z)/16:0)

## Proteins
glycerol kinase (NHO1, Q9M8L4); acylhydrolase (DSEL, O49523); glycerol 3-phosphate transporter (?, Z0Z000); glycerol-3-phosphate dehydrogenase (SDP6, Q9SS48); diglyceride lipase (?, Z0Z000); triacylglycerol lipase (SDP1, Q9LZA6)

## Metabolites
Adenosine diphosphate; Adenosine triphosphate; Alpha-Linolenic acid; DG(18:1(9Z)/18:3(9Z,12Z,15Z)/0:0); Glycerol; Glycerol 3-phosphate; Glycerone phosphate; Hydrogen Ion; MG(0:0/18:3(9Z,12Z,15Z)/0:0); MG(18:3(9Z,12Z,15Z)/0:0/0:0); Oleic acid; Palmitic acid; TG(18:1(9Z)/18:3(9Z,12Z,15Z)/16:0); Water; an electron-transfer quinone; electron-transfer quinol

## References
PMID 22303259, PMID 21477884, PMID 14756771, PMID 12586344, PMID 11130712, PMID 27862469, PMID 11130713